Histidine metabolism in Propionibacterium avidum 44067
Subsystem of AGORA2 Propionibacterium avidum 44067, a genome-scale metabolic model of Propionibacterium avidum 44067, version 2.01. It holds 16 reactions and 15 genes.
Reactions are grouped by the subsystem they have in other AGORA2 strains.

1. ATP phosphoribosyltransferase, EC 2.4.2.17
   ATP + 5-Phospho-alpha-D-ribose 1-diphosphate => Diphosphate + 1-(5-Phosphoribosyl)-ATP  (cytoplasm)
   Genes: 1170318.3.824_1.peg

2. phosphoribosyl-ATP pyrophosphatase, EC 3.6.1.31
   H2O + 1-(5-Phosphoribosyl)-ATP => H+ + Diphosphate + 1-(5-Phosphoribosyl)-AMP  (cytoplasm)
   Genes: 1170318.3.823_4.peg

3. phosphoribosyl-AMP cyclohydrolase, EC 3.5.4.19
   H2O + 1-(5-Phosphoribosyl)-AMP => 1-(5-Phosphoribosyl)-5-[(5-phosphoribosylamino)methylideneamino]imidazole-4-carboxamide  (cytoplasm)
   Genes: 1170318.3.1093_5.peg

4. 1-(5-phosphoribosyl)-5-[(5-phosphoribosylamino)methylideneamino)imidazole-4-carboxamide isomerase, EC 5.3.1.16
   1-(5-Phosphoribosyl)-5-[(5-phosphoribosylamino)methylideneamino]imidazole-4-carboxamide <=> 5-[(5-phospho-1-deoxyribulos-1-ylamino)methylideneamino]-1-(5-phosphoribosyl)imidazole-4-carboxamide  (cytoplasm)
   Genes: 1170318.3.1068_6.peg

5. Imidazole-glycerol-3-phosphate synthase, EC 2.4.2.-
   L-glutamine + 5-[(5-phospho-1-deoxyribulos-1-ylamino)methylideneamino]-1-(5-phosphoribosyl)imidazole-4-carboxamide => 5-Amino-1-(5-Phospho-D-ribosyl)imidazole-4-carboxamide + D-erythro-1-(Imidazol-4-yl)glycerol 3-phosphate + L-glutamate + H+  (cytoplasm)
   Genes: 1170318.3.1069_7.peg

6. imidazoleglycerol-phosphate dehydratase, EC 4.2.1.19
   D-erythro-1-(Imidazol-4-yl)glycerol 3-phosphate => H2O + 3-(Imidazol-4-yl)-2-oxopropyl phosphate  (cytoplasm)
   Genes: 1170318.3.1070_8.peg

7. Histidinol-phosphate aminotransferase (EC 2.6.1.9)
   2-Oxoglutarate + L-Histidinol phosphate <=> L-glutamate + 3-(Imidazol-4-yl)-2-oxopropyl phosphate  (cytoplasm)
   Genes: 1170318.3.1071_9.peg

8. histidinol-phosphatase, EC 3.1.3.15
   H2O + L-Histidinol phosphate => L-Histidinol + phosphate  (cytoplasm)
   Genes: 1170318.3.945_12.peg

9. histidinol dehydrogenase, EC 1.1.1.23
   H2O + L-Histidinol + 2 NAD+ => 3 H+ + L-histidine + 2 NADH  (cytoplasm)
   Genes: 1170318.3.1072_15.peg

10. Histidase, EC 4.3.1.3
   L-histidine => Ammonium + Urocanate  (cytoplasm)
   Genes: g.30858.CDS.735

11. Urocanase, EC 4.2.1.49
   H2O + Urocanate => 4-Imidazolone-5-propanoate  (cytoplasm)
   Genes: g.30858.CDS.367

12. Imidazolonepropionase, EC 3.5.2.7
   4-Imidazolone-5-propanoate + H2O => N-Formimidoyl-L-glutamate + H+  (cytoplasm)
   Genes: g.30858.CDS.614

13. formimidoylglutamase, EC 3.5.3.8
   N-Formimidoyl-L-glutamate + H2O + H+ => Formamide + L-glutamate  (cytoplasm)
   Genes: g.30858.CDS.279

14. N-Formimino-L-glutamate iminohydrolase, EC 3.5.3.8
   N-Formimidoyl-L-glutamate + H2O + H+ <=> N-Formyl-L-glutamate + Ammonium  (cytoplasm)
   Genes: g.30858.CDS.651

15. L-histidinol:NAD+ oxidoreductase
   L-Histidinol + NAD+ <=> H+ + L-Histidinal + NADH  (cytoplasm)
   Genes: g.30858.CDS.1068 or g.30858.CDS.1068

16. L-histidinal:NAD+ oxidoreductase
   H2O + L-Histidinal + NAD+ => 2 H+ + L-histidine + NADH  (cytoplasm)
   Genes: g.30858.CDS.1068 or g.30858.CDS.1068

Genes: 1170318.3.824_1.peg, g.30858.CDS.279, g.30858.CDS.735, 1170318.3.1072_15.peg, g.30858.CDS.1068, 1170318.3.945_12.peg, 1170318.3.1071_9.peg, 1170318.3.1069_7.peg, 1170318.3.1070_8.peg, g.30858.CDS.614, g.30858.CDS.651, 1170318.3.1093_5.peg, 1170318.3.823_4.peg, 1170318.3.1068_6.peg, g.30858.CDS.367